One subsystem of S. cerevisiae genome-scale model (bheavner/yeast_models), a genome-scale metabolic model of Saccharomyces cerevisiae: 7 reactions and 6 genes.

reaction | equation | compartment | EC | gene rule | PMID
Mannose-6-phosphate isomerase | D-mannose 6-phosphate <-> beta-D-fructofuranose 6-phosphate | cytoplasm | 5.3.1.8 | PMI40 | -
6-phosphofructo-2-kinase 1 | ATP + beta-D-fructofuranose 6-phosphate -> ADP + D-fructose 2,6-bisphosphate | cytoplasm | 2.7.1.105 | PFK26 | -
Fructose-2,6-bisphosphatase | D-fructose 2,6-bisphosphate -> beta-D-fructofuranose 6-phosphate + phosphate | cytoplasm | 3.1.3.46 | FBP26 | -
6-phosphofructo-2-kinase 2 | ATP + beta-D-fructofuranose 6-phosphate -> ADP + D-fructose 2,6-bisphosphate | cytoplasm | 2.7.1.105 | PFK27 | -
Phosphomannomutase | D-mannose 6-phosphate <-> D-mannose 1-phosphate | cytoplasm | 5.4.2.8 | SEC53 | -
Mannose-1-phosphate guanyltransferase | D-mannose 1-phosphate + GTP -> GDP-mannose + diphosphate | cytoplasm | 2.7.7.13 | PSA1 | -
1-phosphofructokinase (fructose 1-phosphate kinase) | ATP + D-fructose 1-phosphate -> ADP + beta-D-fructofuranose 1,6-bisphosphate | cytoplasm | 2.7.1.56 | - | -

Subsystem: Fructose and mannose metabolism